Histidine metabolism in Azobacteroides pseudotrichonymphae genomovar. CFP2
Subsystem of Path2Models BMID000000141233, a genome-scale metabolic model of Azobacteroides pseudotrichonymphae genomovar. CFP2. It holds 10 reactions and 8 genes.
The model assigns no subsystems; reactions are grouped by the KEGG pathway of their KEGG reaction, so a group may be only a fragment of its pathway. Arrows are two-way because the pipeline did not curate directions.

1. 1-(5-phospho-D-ribosyl)-ATP:diphosphate phospho-alpha-D-ribosyl-transferase (MNXR55088_i), EC 2.4.2.17
   ATP + 5-phosphoribosyl diphosphate <-> diphosphate(3-) + 1-(5-phospho-D-ribosyl)-ATP  (intracellular)
   Genes: CFPG_030
   KEGG R01071

2. Phosphoribosyl-ATP pyrophosphohydrolase (MNXR4426_i), EC 3.6.1.31
   H(+) + diphosphate(3-) + 1-(5-phosphoribosyl)-5'-AMP <-> 1-(5-phospho-D-ribosyl)-ATP + H2O  (intracellular)
   Genes: CFPG_456
   KEGG R04035

3. 5-Amino-2-oxopentanoate:2-oxoglutarate aminotransferase (MNXR31722_i), EC 2.6.1.9
   3-(imidazol-4-yl)-2-oxopropyl phosphate(2-) + L-glutamate <-> L-histidinol phosphate(1-) + 2-oxoglutarate  (intracellular)
   Genes: CFPG_032
   KEGG R03243

4. L-Histidinol-phosphate phosphohydrolase (MNXR2969_i), EC 3.1.3.15
   L-histidinol(1+) + phosphate <-> L-histidinol phosphate(1-) + H2O  (intracellular)
   Genes: CFPG_033
   KEGG R03013

5. D-erythro-1-(Imidazol-4-yl)glycerol 3-phosphate hydro-lyase (MNXR3090_i), EC 4.2.1.19
   3-(imidazol-4-yl)-2-oxopropyl phosphate(2-) + H2O <-> D-erythro-1-(imidazol-4-yl)glycerol 3-phosphate(2-)  (intracellular)
   Genes: CFPG_033
   KEGG R03457

6. R04558 (MNXR31741_i), EC 2.4.2.-, 4.1.3.-
   H(+) + D-erythro-1-(imidazol-4-yl)glycerol 3-phosphate(2-) + 5-amino-1-(5-phospho-D-ribosyl)imidazole-4-carboxamide(2-) + L-glutamate <-> 5-[(5-phospho-1-deoxy-D-ribulos-1-ylimino)methylamino]-1-(5-phospho-D-ribosyl)imidazole-4-carboxamide + L-glutamine zwitterion  (intracellular)
   Genes: CFPG_039 or CFPG_037
   KEGG R04558

7. N-(5'-Phospho-D-ribosylformimino)-5-amino-1- (5''-phospho-D-ribosyl)-4-imidazolecarboxamide ketol-isomerase (MNXR4439_i), EC 5.3.1.16
   1-(5-phospho-D-ribosyl)-5-[(5-phospho-D-ribosylamino)methylideneamino]imidazole-4-carboxamide(4-) <-> 5-[(5-phospho-1-deoxy-D-ribulos-1-ylimino)methylamino]-1-(5-phospho-D-ribosyl)imidazole-4-carboxamide  (intracellular)
   Genes: CFPG_038
   KEGG R04640

8. 1-(5-phospho-D-ribosyl)-AMP 1,6-hydrolase (MNXR4424_i), EC 3.5.4.19
   1-(5-phospho-D-ribosyl)-5-[(5-phospho-D-ribosylamino)methylideneamino]imidazole-4-carboxamide(4-) <-> 1-(5-phosphoribosyl)-5'-AMP + H2O  (intracellular)
   Genes: CFPG_456
   KEGG R04037

9. L-histidinal:NAD+ oxidoreductase (MNXR59227_i), EC 1.1.1.23
   H2O + L-histidinal + NAD(+) <-> 2 H(+) + NADH(2-) + L-histidine zwitterion  (intracellular)
   Genes: CFPG_031
   KEGG R01163

10. L-Histidinol:NAD+ oxidoreductase (MNXR58251_i), EC 1.1.1.23
   H(+) + NADH(2-) + L-histidinal <-> L-histidinol(1+) + NAD(+)  (intracellular)
   Genes: CFPG_031
   KEGG R03012

Genes: CFPG_030, CFPG_031, CFPG_033, CFPG_032, CFPG_038, CFPG_456, CFPG_039, CFPG_037